Arginine and proline metabolism in Limosilactobacillus reuteri MM4-1A
Subsystem of MegaModel for ASV00057 from 10 GCFs (ModelSEED/ProjectNotebooks), a genome-scale metabolic model of Limosilactobacillus reuteri MM4-1A. It holds 14 reactions and 18 genes.
The model file names no subsystems; reactions are grouped by the subsystem or pathway that their identifiers have in BiGG, VMH, KEGG or MetaCyc, so a group may be only a fragment of its pathway.

reaction | equation | compartment | EC | gene rule | PMID
amidase | 4-Guanidinobutanamide + H2O -> 4-Guanidinobutanoate + Ammonium | cytosol | 3.5.1.4 | 548485.3.peg.1669 | -
Carbamoyl-Phosphate Synthase (Glutamine-Hydrolysing) | 2 ATP + L-glutamine + H2O + Bicarbonate -> 2 ADP + Carbamoyl phosphate + L-glutamate + 2 H+ + phosphate | cytosol | 6.3.5.5 | 548485.3.1273_4.peg or 548485.3.1274_1.peg or 548485.3.255_4.peg or 548485.3.256_1.peg | -
ornithine carbamoyltransferase | Ornithine + Carbamoyl phosphate <-> L-citrulline + H+ + phosphate | cytosol | 2.1.3.3 | 548485.3.602_21.peg | -
Argininosuccinate Synthase | L-aspartate + ATP + L-citrulline -> AMP + N(omega)-(L-Arginino)succinate + H+ + Diphosphate | cytosol | 6.3.4.5 | 548485.3.1121_23.peg | -
Argininosuccinate Lyase | N(omega)-(L-Arginino)succinate <-> L-arginine + Fumarate | cytosol | 4.3.2.1 | 548485.3.1122_26.peg or 548485.3.13_25.peg | -
Arginine deiminase | L-arginine + H2O -> L-citrulline + Ammonium | cytosol | 3.5.3.6 | 548485.3.peg.620 | -
glutamate 5-kinase | ATP + L-glutamate -> ADP + L-Glutamate 5-phosphate | cytosol | 2.7.2.11 | 548485.3.1670.peg | -
Glutamate-5-semialdehyde dehydrogenase, reversible | L-Glutamate 5-phosphate + H+ + NADPH <-> L-Glutamate 5-semialdehyde + NADP+ + phosphate | cytosol | 1.2.1.41 | 548485.3.1671.peg | -
L-Glutamate 5-Semialdehyde Dehydratase (Spontaneous) | L-Glutamate 5-semialdehyde -> 1-Pyrroline-5-carboxylate + H2O + H+ | cytosol | - | - | -
L-ProlineNADP+ 5-oxidoreductase | NADP+ + L-proline <-> 1-Pyrroline-5-carboxylate + 2 H+ + NADPH | cytosol | 1.5.1.2 | 548485.3.peg.1672 or 548485.3.peg.309 | -
2-keto-4-methylthiobutyrate transamination | 2-keto-4-methylthiobutyrate + L-glutamate -> 2-Oxoglutarate + L-methionine | cytosol | 2.6.1.5, 2.6.1.57 | 548485.3.peg.1668 | -
L-Erythro-4-Hydroxyglutamate:2-Oxoglutarate Aminotransferase | erythro-4-hydroxy-L-glutamate(1-) + 2-Oxoglutarate -> 4-hydroxy-2-oxoglutarate(2-) + L-glutamate | cytosol | 2.6.1.1 | 548485.3.peg.356 or 548485.3.peg.373 | -
methylthioadenosine nucleosidase | 5-Methylthioadenosine + H2O -> 5-Methylthio-D-ribose + Adenine | cytosol | 3.2.2.16 | 548485.3.peg.996 | -
L-ProlineNAD+ 5-Oxidoreductase | NAD+ + L-proline -> 1-Pyrroline-5-carboxylate + 2 H+ + NADH | cytosol | 1.5.1.2, 1.5.99.8 | 548485.3.peg.1672 or 548485.3.peg.309 | -